Vancomycin resistance - Stutzerimonas stutzeri A1501
KEGG pathway psa01502
Organism: Stutzerimonas stutzeri A1501 (Prokaryotes > Bacteria > other Gammaproteobacteria > Stutzerimonas)
Genes are placed on KEGG's reference pathway by orthology. The organism may not use every step.
Class: Human Diseases > Drug resistance: antimicrobial

Vancomycin (VCM) is a glycopeptide antibiotic agent that inhibits the synthesis of peptidolgycan in the production of bacterial cell walls. It is active in most Gram-positive bacteria and acts by binding to the D-Ala-D-Ala C-terminus of pentapeptide, thus blocking the addition of subunits to the peptidoglycan backbone. The resistance to VCM was first described among enterococci in the late 1980s in Europe. Subsequently, vancomycin-resistant enteococci (VRE) have been observed in many countries. The genes encoding resistance are carried on plasmids that can tranfer themselves from cell to cell and on tranponsons that can jump from plamids to the chromosome. Up to now, at least six resistance operon types are characterized, namely VanA, VanB, VanC, VanD, VanE and VanG. The VanA and VanB operons are detected on plasmids or in the chromosome, whereas the rest are found in the chromosome. In addition, Streptomyces, which is non-pathogenic, non-glycopeptide-producing actinomycete, also shows high-level resistance to VCM. In Streptomyces, novel genes (vanK and vanJ) are characterized with no counterparts found in the resistance clusters of pathogenic bacteria. The expression of vancomycin resistance pathway is induced by the VanS-VanR two component system, and D-Ala-D-Lac or D-Ala-D-Ser dipsipeptides are formed in place of D-Ala-D-Ala dipeptide. Thus, VCM cannot bind to pentadepsipeptide[D-Lac] or pentadepsipeptide[D-Ser]. The D-Ala-D-Lac variation shows high levels of resistance to VCM, especially in VanA type, wheras the D-Ala-D-Ser variation shows low levels of resistance. The modified pepidoglycan can interact with cross-linking enzymes (PBPs), thus cell wall is successfully formed.

## Genes
* ddlB (PST_1084): D-alanine--D-alanine ligase [K01921; EC 6.3.2.4]
* dadX (PST_3651): alanine racemase, catabolic [K01775; EC 5.1.1.1]
* murF (PST_1078): UDP-N-acetylmuramoylalanyl-D-glutamyl-2,6-diaminopimelate--D-alanyl-D-alanyl ligase [K01929; EC 6.3.2.10]
* mraY (PST_1079): phospho-N-acetylmuramoyl-pentapeptide-transferase [K01000; EC 2.7.8.13]
* murG (PST_1082): UDP-N-acetylglucosamine--N-acetylmuramyl-(pentapeptide) pyrophosphoryl-undecaprenol N-acetylglucosamine transferase [K02563; EC 2.4.1.227]
